AGORA2 Escherichia coli EC1735: Fatty acid oxidation
Organism: Escherichia coli EC1735
21 reactions and 21 genes.

reaction | equation | compartment | EC | gene rule | PMID
acetyl-CoA C-acyltransferase (butanoyl-CoA) (r) | Acetyl-CoA + Butanoyl-CoA <-> 3-Oxohexanoyl-CoA + Coenzyme A | cytosol | 2.3.1.16 | (BE10_RS10495 or BE10_RS02960) or (BE10_RS08115 or BE10_RS10495 or BE10_RS02960 or WP_000656027.1) | -
acetyl-CoA C-acyltransferase (hexanoyl-CoA) (r) | Acetyl-CoA + Hexanoyl-CoA (n-C6:0CoA) <-> 3-Oxooctanoyl-CoA + Coenzyme A | cytosol | 2.3.1.16 | BE10_RS10495 or BE10_RS02960 | -
acetyl-CoA C-acyltransferase (octanoyl-CoA) (r) | Acetyl-CoA + Octanoyl-CoA (n-C8:0CoA) <-> 3-Oxodecanoyl-CoA + Coenzyme A | cytosol | 2.3.1.16 | BE10_RS02960 or BE10_RS10495 | -
acetyl-CoA C-acyltransferase (decanoyl-CoA) (r) | Acetyl-CoA + Decanoyl-CoA (n-C10:0CoA) <-> 3-Oxododecanoyl-CoA + Coenzyme A | cytosol | 2.3.1.16 | BE10_RS10495 or BE10_RS02960 | -
acetyl-CoA C-acyltransferase (dodecanoyl-CoA) (r) | Acetyl-CoA + Dodecanoyl-CoA (n-C12:0CoA) <-> 3-Oxotetradecanoyl-CoA + Coenzyme A | cytosol | 2.3.1.16 | BE10_RS02960 or BE10_RS10495 | -
acetyl-CoA C-acyltransferase (tetradecanoyl-CoA) (r) | Acetyl-CoA + Tetradecanoyl-CoA (n-C14:0CoA) <-> 3-oxopalmitoyl-CoA(4-) + Coenzyme A | cytosol | 2.3.1.16 | BE10_RS02960 or BE10_RS10495 | -
O-Acylcarnitine acylhydrolase | Water + O-Acylcarnitine <-> R total + L-Carnitine + proton | cytosol | - | WP_000815433.1 or BE10_RS20650 | -
crotonobetainyl-CoA: carnitine CoA transferase | L-Carnitine + crotonobetainyl-CoA <-> L-Carnitinyl-CoA + crotonobetaine | cytosol | 2.8.3.21 | BE10_RS24275 | -
Butyrobetainyl-CoA conversion to crotonobetainyl-CoA | gamma-butyrobetainyl-CoA + Nicotinamide adenine dinucleotide <-> crotonobetainyl-CoA + proton + Nicotinamide adenine dinucleotide - reduced | cytosol | - | - | -
Acylcoa Hydrolase, Cis, Cis-11, 14-Eicosadienoyl Coenzyme A | cis,cis-11,14-eicosadienoyl-CoA + Water -> Coenzyme A + Cis,Cis-11,14-Eicosadienoic Acid + proton | cytosol | - | BE10_RS11365 or BE10_RS22550 | -
(13Z,16Z)-Docosadi-13,16-enoyl-CoA hydrolase | (13Z,16Z)-Docosadi-13,16-enoyl-CoA + Water <-> Coenzyme A + 13,16-Docosadienoic acid + 2 proton | cytosol | - | BE10_RS11365 or BE10_RS22550 | -
fatty-acyl-ACP hydrolase | Water + Octanoyl-ACP (n-C8:0ACP) -> acyl carrier protein + proton + octanoate (n-C8:0) | cytosol | 3.1.2.21 | BE10_RS22550 or BE10_RS11365 | -
Acetyl Coenzyme A Acp Transacylase | acyl carrier protein + Acetyl-CoA <-> Acetyl-ACP + Coenzyme A | cytosol | 2.3.1.38 | BE10_RS18080 and (BE10_RS18060 or BE10_RS18795) | -
fatty-acyl-ACP hydrolase | Decanoyl-ACP (n-C10:0ACP) + Water <-> acyl carrier protein + caprate + proton | cytosol | - | BE10_RS11365 or BE10_RS22550 | -
Malonyl Coenzyme A-Acp Transacylase | acyl carrier protein + Malonyl-CoA <-> Coenzyme A + Malonyl-[acyl-carrier protein] | cytosol | 2.3.1.85 | BE10_RS18075 or BE10_RS18790 or BE10_RS29515 | -
(3S)-3-Hydroxyacyl-CoA:NAD+ oxidoreductase | (S)-3-Hydroxyacyl-CoA + Nicotinamide adenine dinucleotide <-> 3-Oxoacyl-CoA + proton + Nicotinamide adenine dinucleotide - reduced | cytosol | - | BE10_RS10500 or BE10_RS02955 | -
Palmitoyl Coenzyme A Hydrolase | clupanodonyl CoA + Water -> clupanodonic acid + Coenzyme A + proton | cytosol | 3.1.2.2 | BE10_RS22550 or BE10_RS11365 | -
Palmitoyl Coenzyme A Hydrolase | 11Z,14Z,17Z-Eicosatrienoyl Coenzyme A + Water -> 11,14,17-Eicosatrienoic acid + Coenzyme A + proton | cytosol | 3.1.2.2 | BE10_RS11365 or BE10_RS22550 | -
Palmitoyl Coenzyme A Hydrolase | adrenyl coenzyme A + Water -> adrenic acid + Coenzyme A + proton | cytosol | 3.1.2.2 | BE10_RS22550 or BE10_RS11365 | -
Palmitoyl-CoA:retinol O-acyltransferase | O2 + Palmitoyl-CoA (n-C16:0CoA) + All-trans-Retinol -> Retinyl Palmitate + Coenzyme A + Water | cytosol | - | WP_000086716.1 or BE10_RS10710 or WP_000582946.1 | -
(5-Glutamyl)-Peptide:Amino-Acid 5-Glutamyltransferase Arachidonic Acid Metabolism | Water + leukotriene C4(2-) <-> L-glutamate + Leukotriene D4 | cytosol | 3.4.19.14 | WP_000568414.1 | -

Genes: BE10_RS10495, BE10_RS02960, BE10_RS08115, WP_000656027.1, WP_000815433.1, BE10_RS20650, BE10_RS18080, BE10_RS18060, BE10_RS18795, BE10_RS11365, BE10_RS22550, BE10_RS24275, BE10_RS10500, BE10_RS02955, BE10_RS18075, BE10_RS18790, BE10_RS29515, WP_000086716.1, BE10_RS10710, WP_000582946.1, WP_000568414.1